Pentose phosphate pathway in an organism or community that the file does not name
Subsystem of bin59.mdl (vicru93/Community-scale-metabolic-modelling-in-AD), a genome-scale metabolic model of an organism or community that the file does not name. It holds 13 reactions and 23 genes.
The model file names no subsystems; reactions are grouped by the subsystem or pathway that their identifiers have in BiGG, VMH, KEGG or MetaCyc, so a group may be only a fragment of its pathway.

- ATP + D-Ribose -> ADP + H+ + ribose-5-phosphate in the cytosol. ATP:D-ribose 5-phosphotransferase (EC 2.7.1.15), encoded by bin59.fa_assembly.RAST.CDS.1856_mRNA and bin59.fa_assembly.RAST.CDS.1467 and bin59.fa_assembly.RAST.CDS.1856 and bin59.fa_assembly.RAST.CDS.1467_mRNA. Rhea 13700, 13698; KEGG R01051; MetaNetX MNXR140148, MNXR106804.
- ribose-5-phosphate <-> D-Ribulose5-phosphate in the cytosol. D-ribose-5-phosphate aldose-ketose-isomerase (EC 5.3.1.6), encoded by bin59.fa_assembly.RAST.CDS.1764_mRNA and bin59.fa_assembly.RAST.CDS.1764. Rhea 14660; KEGG R01056; MetaNetX MNXR106809.
- D-Ribulose5-phosphate <-> D-Xylulose5-phosphate in the cytosol. D-Ribulose-5-phosphate 3-epimerase (EC 5.1.3.1), encoded by bin59.fa_assembly.RAST.CDS.533_mRNA and bin59.fa_assembly.RAST.CDS.533. Rhea 13680; KEGG R01529; MetaNetX MNXR104083.
- Glyceraldehyde3-phosphate + Sedoheptulose7-phosphate <-> ribose-5-phosphate + D-Xylulose5-phosphate in the cytosol. Sedoheptulose-7-phosphate:D-glyceraldehyde-3-phosphate glycolaldehyde transferase (EC 2.2.1.1), encoded by bin59.fa_assembly.RAST.CDS.432_mRNA and bin59.fa_assembly.RAST.CDS.432. Rhea 10511; KEGG R01641; MetaNetX MNXR107105.
- ATP + ribose-5-phosphate <-> AMP + H+ + PRPP in the cytosol. ATP:D-ribose-5-phosphate diphosphotransferase (EC 2.7.6.1), encoded by bin59.fa_assembly.RAST.CDS.1034_mRNA and bin59.fa_assembly.RAST.CDS.1034. Rhea 15612; KEGG R01049; MetaNetX MNXR106802.
- Ribose 1-phosphate <-> ribose-5-phosphate in the cytosol. D-Ribose 1,5-phosphomutase (EC 5.4.2.7, 5.4.2.2), encoded by bin59.fa_assembly.RAST.CDS.1609 and bin59.fa_assembly.RAST.CDS.1609_mRNA. Rhea 18796; KEGG R01057; MetaNetX MNXR106810.
- ATP + 2-keto-3-deoxygluconate -> ADP + H+ + 2-Keto-3-deoxy-6-phosphogluconate in the cytosol. ATP:2-dehydro-3-deoxy-D-gluconate 6-phosphotransferase (EC 2.7.1.45, 2.7.1.178), encoded by bin59.fa_assembly.RAST.CDS.1002_mRNA and bin59.fa_assembly.RAST.CDS.1002 and bin59.fa_assembly.RAST.CDS.636 and bin59.fa_assembly.RAST.CDS.636_mRNA. Rhea 14798, 14800; KEGG R01541; MetaNetX MNXR138209.
- 2-Keto-3-deoxy-6-phosphogluconate -> Pyruvate + Glyceraldehyde3-phosphate in the cytosol. 2-dehydro-3-deoxy-D-gluconate-6-phosphate D-glyceraldehyde-3-phosphate-lyase (EC 4.1.2.-, 4.1.2.14), encoded by bin59.fa_assembly.RAST.CDS.634. Rhea 17092, 17090; KEGG R05605; MetaNetX MNXR97897.
- 2-keto-3-deoxygluconate <-> Pyruvate + D-Glyceraldehyde in the cytosol. 2-dehydro-3-deoxy-D-gluconate D-glyceraldehyde-lyase (pyruvate-forming) (EC 4.1.2.51, 4.1.2.-), encoded by bin59.fa_assembly.RAST.CDS.634. Rhea 35586; KEGG R08570; MetaNetX MNXR139622.
- deoxyribose-5-phosphate <-> Acetaldehyde + Glyceraldehyde3-phosphate in the cytosol. 2-deoxy-D-ribose-5-phosphate acetaldehyde-lyase (D-glyceraldehyde-3-phosphate-forming) (EC 4.1.2.4), encoded by bin59.fa_assembly.RAST.CDS.1514_mRNA and bin59.fa_assembly.RAST.CDS.1514. KEGG R01066; MetaNetX MNXR141859, MNXR97787.
- deoxyribose-1-phosphate <-> deoxyribose-5-phosphate in the cytosol. 2-Deoxy-D-ribose 1-phosphate 1,5-phosphomutase (EC 5.4.2.7), encoded by bin59.fa_assembly.RAST.CDS.1609 and bin59.fa_assembly.RAST.CDS.1609_mRNA. KEGG R02749; MetaNetX MNXR138715, MNXR141960.
- ADP + H+ + deoxyribose-5-phosphate <-> ATP + Thyminose in the cytosol. Deoxyribokinase (EC 2.7.1.15), encoded by bin59.fa_assembly.RAST.CDS.1856_mRNA and bin59.fa_assembly.RAST.CDS.1467 and bin59.fa_assembly.RAST.CDS.1856 and bin59.fa_assembly.RAST.CDS.1467_mRNA. Rhea 30874; KEGG R02750; MetaNetX MNXR141961, MNXR126494.
- NADP + 6-Phospho-D-gluconate -> NADPH + CO2 + D-Ribulose5-phosphate in the cytosol. 6-Phospho-D-gluconate:NADP+ 2-oxidoreductase (decarboxylating) (EC 1.1.1.44, 1.1.1.351), encoded by bin59.fa_assembly.RAST.CDS.1003_mRNA and bin59.fa_assembly.RAST.CDS.1003. Rhea 10117, 10119; KEGG R01528; MetaNetX MNXR100389.

Genes: bin59.fa_assembly.RAST.CDS.634, bin59.fa_assembly.RAST.CDS.1764_mRNA, bin59.fa_assembly.RAST.CDS.1764, bin59.fa_assembly.RAST.CDS.1856_mRNA, bin59.fa_assembly.RAST.CDS.1467, bin59.fa_assembly.RAST.CDS.1856, bin59.fa_assembly.RAST.CDS.1467_mRNA, bin59.fa_assembly.RAST.CDS.1002_mRNA, bin59.fa_assembly.RAST.CDS.1002, bin59.fa_assembly.RAST.CDS.636, bin59.fa_assembly.RAST.CDS.636_mRNA, bin59.fa_assembly.RAST.CDS.533_mRNA, bin59.fa_assembly.RAST.CDS.533, bin59.fa_assembly.RAST.CDS.1609, bin59.fa_assembly.RAST.CDS.1609_mRNA, bin59.fa_assembly.RAST.CDS.1514_mRNA, bin59.fa_assembly.RAST.CDS.1514, bin59.fa_assembly.RAST.CDS.1034_mRNA, bin59.fa_assembly.RAST.CDS.1034, bin59.fa_assembly.RAST.CDS.1003_mRNA, bin59.fa_assembly.RAST.CDS.1003, bin59.fa_assembly.RAST.CDS.432_mRNA, bin59.fa_assembly.RAST.CDS.432